Aminosugar metabolism in Yersinia pseudotuberculosis B 7194
Subsystem of AGORA2 Yersinia pseudotuberculosis B 7194, a genome-scale metabolic model of Yersinia pseudotuberculosis B 7194, version 2.01. It holds 17 reactions and 29 genes.

1. N-Acetylneuraminate lyase, EC 4.1.3.3
   N-acetylneuraminate → N-acetyl-D-mannosamine + Pyruvate  (cytosol)
   Genes: (EL213_RS06295 [WP_002208518.1] or QZ34_RS05865) or (QZ34_RS05865 or EL213_RS06295 [WP_002208518.1])
   Rhea 23299; KEGG R01811; MetaNetX MNXR95296

2. N-Acetyl-D-Mannosamine Kinase, EC 2.7.1.60
   N-acetyl-D-mannosamine + ATP → N-acetyl-D-mannosamine 6-phosphate(2-) + ADP + H+  (cytosol)
   Genes: QZ34_RS05880 or EL213_RS06310 [WP_002208516.1] or WP_011192747.1
   Rhea 25256; KEGG R02705; MetaNetX MNXR95805

3. N-acetylmannosamine 6-phosphate epimerase, EC 5.1.3.9
   N-acetyl-D-mannosamine 6-phosphate(2-) ⇌ N-acetyl-D-glucosamine 6-phosphate(2-)  (cytosol)
   Genes: WP_071819112.1 or QZ34_RS05870
   MetaNetX MNXR81674

4. Phosphoacetylglucosamine Mutase, EC 5.4.2.3
   N-acetyl-D-glucosamine 6-phosphate(2-) ⇌ N-Acetyl-D-glucosamine 1-phosphate  (cytosol)
   Genes: deoB [WP_011191688.1] or QZ34_RS08170
   MetaNetX MNXR95250

5. UDP-N-Acetylglucosamine Diphosphorylase, EC 2.7.7.23
   N-Acetyl-D-glucosamine 1-phosphate + H+ + UTP → Diphosphate + UDP-N-acetyl-alpha-D-glucosamine(2-)  (cytosol)
   Genes: 1324608.3.971_5_4.peg
   MetaNetX MNXR105033

6. UDP-N-acetylglucosamine 2-epimerase, EC 5.1.3.14
   UDP-N-acetyl-alpha-D-glucosamine(2-) ⇌ UDP-N-acetyl-D-mannosamine  (cytosol)
   Genes: QZ34_RS16085
   MetaNetX MNXR55976

7. UDP-N-acetyl-D-mannosamine oxidoreductase, EC 1.1.1.336
   H2O + 2 NAD+ + UDP-N-acetyl-D-mannosamine → 3 H+ + 2 NADH + UDP-N-acetyl-D-mannosaminouronate  (cytosol)
   Genes: WP_002211985.1 or QZ34_RS16090
   MetaNetX MNXR55975

8. UDP-N-acetyl-D-glucosamine 2-epimerase (Hydrolysis), EC 3.2.1.183, 5.1.3.14, 5.1.3.7
   H2O + UDP-N-acetyl-alpha-D-glucosamine(2-) ⇌ N-acetyl-D-mannosamine + H+ + UDP  (cytosol)
   Genes: QZ34_RS16085
   KEGG R00414; MetaNetX MNXR105025

9. UDP-N-Acetylglucosamine 4-Epimerase, EC 5.1.3.7
   UDP-N-acetyl-alpha-D-glucosamine(2-) ⇌ UDP-N-acetyl-D-galactosamine(2-)  (cytosol)
   Genes: QZ34_RS10230 or (QZ34_RS10230 or WP_032466164.1)
   MetaNetX MNXR55978

10. UDP-N-acetylglucosamine acyltransferase, EC 2.3.1.129
   (R)-3-Hydroxytetradecanoyl-[acyl-carrier protein] + UDP-N-acetyl-alpha-D-glucosamine(2-) ⇌ acyl carrier protein + UDP-3-O-(3-hydroxytetradecanoyl)-N-acetylglucosamine  (cytosol)
   Genes: lpxA [WP_002212143.1] or QZ34_RS04290
   MetaNetX MNXR38095

11. UDP-N-acetylglucosamine 1-carboxyvinyltransferase (EC 2.5.1.7)
   Phosphoenolpyruvate + UDP-N-acetyl-alpha-D-glucosamine(2-) ⇌ phosphate + UDP-N-acetyl-3-O-(1-carboxyvinyl)-D-glucosamine  (cytosol)
   Genes: QZ34_RS12735 or murA [WP_002210127.1]
   MetaNetX MNXR55980

12. N-Acetylglucosamine-6-Phosphate Deacetylase, EC 3.5.1.25
   N-acetyl-D-glucosamine 6-phosphate(2-) + H2O → Acetate + D-Glucosamine 6-phosphate  (cytosol)
   Genes: WP_002210351.1 or QZ34_RS05060 or WP_002209882.1
   Rhea 22939; KEGG R02059; MetaNetX MNXR95528

13. Glucosamine-6-Phosphate Deaminase, EC 3.5.99.6
   D-Glucosamine 6-phosphate + H2O → D-Fructose 6-phosphate + Ammonium  (cytosol)
   Genes: nagB [WP_002210352.1] or QZ34_RS05055
   Rhea 12175; KEGG R00765; MetaNetX MNXR99905

14. Glutamine-Fructose-6-Phosphate Transaminase, EC 2.6.1.16
   D-Fructose 6-phosphate + L-glutamine → D-Glucosamine 6-phosphate + L-glutamate  (cytosol)
   Genes: 1324608.3.972.peg
   MetaNetX MNXR100107

15. Hexosaminidase, EC 3.2.1.52
   N,N-diacetylchitobiose + H2O ⇌ 2 N-acetyl-D-glucosamine  (cytosol)
   Genes: QZ34_RS05035
   MetaNetX MNXR5635

16. CDPglucose 4,6-hydro-lyase, EC 4.2.1.45
   CDPglucose → CDP-4-dehydro-6-deoxy-D-glucose + H2O  (cytosol)
   Genes: QZ34_RS13580 or (hutU [WP_002209576.1] or QZ34_RS18890)
   MetaNetX MNXR15051

17. UDPglucosamine 4-epimerase
   UDP-glucosamine ⇌ UDP-galactosamine  (cytosol)
   Genes: WP_032466164.1 or QZ34_RS10230

Genes: deoB, QZ34_RS08170, EL213_RS06295, QZ34_RS05865, WP_002210351.1, QZ34_RS05060, WP_002209882.1, QZ34_RS05035, WP_071819112.1, QZ34_RS05870, QZ34_RS05880, EL213_RS06310, WP_011192747.1, QZ34_RS13580, hutU, QZ34_RS18890, WP_032466164.1, QZ34_RS10230, nagB, QZ34_RS05055, 1324608.3.972.peg, WP_002211985.1, QZ34_RS16090, QZ34_RS16085, lpxA, QZ34_RS04290, QZ34_RS12735, murA, 1324608.3.971_5_4.peg